1263763.3 (emmamglass/Bacterial_Pathogens_GENRE_Database): One carbon pool by folate
Organism: Mycoplasmoides pneumoniae M1139
10 reactions and 6 genes.
The model file names no subsystems; reactions are grouped by the subsystem or pathway that their identifiers have in BiGG, VMH, KEGG or MetaCyc, so a group may be only a fragment of its pathway.
The model names genes by KEGG entries, such as mpn:MPN348. These are probably homologs, not this organism's own genes.

reaction | equation | compartment | EC | gene rule | PMID
rxn32228_c: 5-Formyltetrahydrofolate Cyclo-Ligase | 5-Formyltetrahydrofolate + ATP => 5-10-Methenyltetrahydrofolate + ADP + Phosphate | cytosol | 6.3.3.2 | mpn:MPN348 | -
rxn35246_c: Methenyltetrahydrofolate Cyclohydrolase | 10-Formyltetrahydrofolate + H+ <=> H2O + 5-10-Methenyltetrahydrofolate | cytosol | 3.5.4.9 | mpm:MPNA0170 | -
rxn32777_c: Methylenetetrahydrofolate Dehydrogenase (Nadp+) | NADPH + 5-10-Methenyltetrahydrofolate <=> NADP + 5-10-Methylenetetrahydrofolate | cytosol | 1.5.1.5 | mpm:MPNA0170 | -
rxn30128_c: 10-Formyltetrahydrofolate:L-methionyl-tRNA N-formyltransferase | 10-Formyltetrahydrofolate + L-Methionyl-tRNA <=> N-Formylmethionyl-tRNA + H+ + Tetrahydrofolate | cytosol | 2.1.2.9 | mpm:MPNA5430 or thef:E1B22_08265 | -
rxn12649_c: 5,6,7,8-Tetrahydrofolate:Nadp+ Oxidoreductase | Folate + 2 NADPH + 2 H+ <=> 2 NADP + Tetrahydrofolate | cytosol | 1.5.1.3 | mpn:MPN321 or miw:EER00_00670 | -
rxn30104_c: 5,6,7,8-tetrahydrofolate:NADP+ oxidoreductase | NADP + Tetrahydrofolate <=> NADPH + H+ + Dihydrofolate | cytosol | 1.5.1.3 | mpn:MPN321 or miw:EER00_00670 | -
rxn01601_c: Dihydrofolate:NAD+ oxidoreductase | Dihydrofolate + NAD <=> NADH + H+ + Folate | cytosol | 1.5.1.3 | mpn:MPN321 or miw:EER00_00670 | -
rxn14120_c: 5,6,7,8-Tetrahydrofolate:NAD+ oxidoreductase | 2 NAD + Tetrahydrofolate <=> 2 NADH + 2 H+ + Folate | cytosol | 1.5.1.3 | mpn:MPN321 or miw:EER00_00670 | -
rxn01602_c: Dihydrofolate:NADP+ oxidoreductase | NADP + Dihydrofolate <=> NADPH + H+ + Folate | cytosol | 1.5.1.3 | mpn:MPN321 or miw:EER00_00670 | -
rxn32434_c: 5,6,7,8-Tetrahydrofolate:NAD+ oxidoreductase | NADH + H+ + Dihydrofolate <=> NAD + Tetrahydrofolate | cytosol | 1.5.1.3 | mpn:MPN321 or miw:EER00_00670 | -

Genes: mpn:MPN348, mpm:MPNA0170, mpm:MPNA5430, thef:E1B22_08265, mpn:MPN321, miw:EER00_00670